Ascorbate and aldarate metabolism in Fusobacterium ulcerans
Subsystem of 861.5 (emmamglass/PATHGENN), a genome-scale metabolic model of Fusobacterium ulcerans. It holds 5 reactions and 11 genes.
The model file names no subsystems; reactions are grouped by the subsystem or pathway that their identifiers have in BiGG, VMH, KEGG or MetaCyc, so a group may be only a fragment of its pathway.
Gene identifiers with a prefix, such as ful:C4N20_05160, appear to be sequence matches in KEGG and can belong to other species.

reaction | equation | compartment | EC | gene rule | PMID
rxn07486_c: rxn07486 | L-Ascorbate + Protein N-pros-phosphohistidine ⇌ L-Ascorbate 6-phosphate + Protein histidine | cytosol | 2.7.1.69 | ful:C4N20_05160 or ful:C4N20_05155 or bcir:C2I06_15950 or ful:C4N20_05165 or pih:UB51_09680 or carc:NY10_898 or dpm:FNV33_02195 | -
rxn32599_c: D-galactarate hydro-lyase | D-Mucic acid → 5-Dehydro-4-deoxy-D-glucarate + H2O | cytosol | 4.2.1.42 | ful:C4N20_03555 | -
rxn01989_c: D-Glucarate hydro-lyase | D-Glucarate ⇌ H2O + 5-Dehydro-4-deoxy-D-glucarate | cytosol | 4.2.1.40 | ful:C4N20_03530 or ful:C4N20_13370 | -
rxn07490_c: L-Galactose:Nad+ 1-Oxidoreductase | L-Galactose + NAD ⇌ L-Galactono-1,4-lactone + NADH + H+ | cytosol | 1.1.1.122, 1.1.1.316 | pmai:CF386_09425 | -
rxn07845_c: D-glucarate hydro-lyase | D-Glucarate ⇌ 2-Dehydro-3-deoxy-D-glucarate + H2O | cytosol | 4.2.1.40 | ful:C4N20_03530 or ful:C4N20_13370 | -